Terpenoid backbone biosynthesis in Syntrophotalea carbinolica DSM 2380
Subsystem of KBase model GCF_000012885.1, a genome-scale metabolic model of Syntrophotalea carbinolica DSM 2380. It holds 12 reactions and 9 genes.
The model file names no subsystems; reactions are grouped by the subsystem or pathway that their identifiers have in BiGG, VMH, KEGG or MetaCyc, so a group may be only a fragment of its pathway.

1. dimethyallyl diphosphate:NADP+ oxidoreductase, EC 1.17.1.2
   NADPH + H+ + 1-Hydroxy-2-methyl-2-butenyl 4-diphosphate → H2O + NADP + DMAPP  (cytosol)
   Genes: PCAR_RS10420

2. Dimethylallyl-diphosphate:isopentenyl-diphosphate, EC 2.5.1.1
   Isopentenyldiphosphate + DMAPP → PPi + H+ + Geranyldiphosphate  (cytosol)
   Genes: PCAR_RS09290 and PCAR_RS10925

3. Geranyl-diphosphate:isopentenyl-diphosphate geranyltrans-transferase, EC 2.5.1.10
   Isopentenyldiphosphate + Geranyldiphosphate → PPi + H+ + Farnesyldiphosphate  (cytosol)
   Genes: PCAR_RS09290 and PCAR_RS10925

4. trans,trans-Farnesyl-diphosphate:isopentenyl-diphosphate farnesyltranstransferase, EC 2.5.1.29
   Isopentenyldiphosphate + Farnesyldiphosphate → PPi + H+ + Geranylgeranyl diphosphate  (cytosol)
   Genes: PCAR_RS10925 or PCAR_RS00745

5. Undecaprenyl diphosphate synthase, EC 2.5.1.31
   8 Isopentenyldiphosphate + Farnesyldiphosphate ⇌ 8 PPi + 8 H+ + Bactoprenyl diphosphate  (cytosol)
   Genes: PCAR_RS10590

6. 1-Deoxy-D-xylulose-5-phosphate isomeroreductase, EC 1.1.1.267
   NADP + 2-C-methyl-D-erythritol4-phosphate ⇌ NADPH + H+ + 1-deoxy-D-xylulose5-phosphate  (cytosol)
   Genes: PCAR_RS10580

7. 1-hydroxy-2-methyl-2-(E)-butenyl 4-diphosphate reductase (dmpp), EC 1.17.1.2
   NADH + H+ + 1-Hydroxy-2-methyl-2-butenyl 4-diphosphate → H2O + NAD + DMAPP  (cytosol)
   Genes: PCAR_RS10420

8. isopentenyl-diphosphate:NAD+ oxidoreductase, EC 1.17.1.2
   NADH + H+ + 1-Hydroxy-2-methyl-2-butenyl 4-diphosphate → H2O + NAD + Isopentenyldiphosphate  (cytosol)
   Genes: PCAR_RS10420

9. CTP: 2-C-Methyl-D-erythritol 4-phosphate cytidylyltransferase, EC 2.7.7.60
   CTP + 2-C-methyl-D-erythritol4-phosphate ⇌ PPi + 4--cytidine5-diphospho-2-C-methyl-D-erythritol  (cytosol)
   Genes: PCAR_RS01090

10. ATP:4-(Cytidine 5'-diphospho)-2-C-methyl-D-erythritol 2-phosphotransferase, EC 2.7.1.148
   ATP + 4--cytidine5-diphospho-2-C-methyl-D-erythritol ⇌ ADP + H+ + 2-phospho-4--cytidine5-diphospho-2-C-methyl-D-erythritol  (cytosol)
   Genes: PCAR_RS11050

11. 2-Phospho-4-(cytidine 5'-diphospho)-2-C-methyl-D-erythritol CMP-lyase (cyclizing), EC 4.6.1.12
   2-phospho-4--cytidine5-diphospho-2-C-methyl-D-erythritol ⇌ CMP + 2-C-methyl-D-erythritol2-4-cyclodiphosphate  (cytosol)
   Genes: PCAR_RS01085

12. isopentenyl-diphosphate:NAD(P)+ oxidoreductase, EC 1.17.1.2
   NADPH + H+ + 1-Hydroxy-2-methyl-2-butenyl 4-diphosphate → H2O + NADP + Isopentenyldiphosphate  (cytosol)
   Genes: PCAR_RS10420

Genes: PCAR_RS10420, PCAR_RS10925, PCAR_RS00745, PCAR_RS10580, PCAR_RS01085, PCAR_RS11050, PCAR_RS01090, PCAR_RS09290, PCAR_RS10590